One subsystem of MDMAMB_231 (SysBioChalmers/EnzymeConstrained_humanModels), a genome-scale metabolic model of Homo sapiens: 4 reactions and 4 genes.

1. Lecithin Retinol Acyltransferase (11-Cis), EC 1.14.14.1
   11-cis-retinol + PC-LD pool => 2-lysolecithin pool + retinyl-ester  (cytosol)
   Evidence: PMID 1503811

2. Retinol Dehydrogenase (9-Cis, NADPH), EC 1.1.1.105
   9-cis-retinol + NADP+ => 9-cis-retinal + H+ + NADPH  (cytosol)
   Genes: RDH11 or RDH13 or SDR16C5 or RDH14
   Evidence: PMID 12226107, 12372410, 12435598, 1503811, 15258582, 15322982

3. RE1906, EC 2.5.1.18
   9-cis-retinal + H+ + NADPH + O2 => 4-OH-retinal + H2O + NADP+  (cytosol)
   Evidence: PMID 9647871

4. RE1905, EC 2.5.1.18
   11-cis-retinal + H+ + NADPH + O2 => 4-OH-9-cis-retinal + H2O + NADP+  (cytosol)
   Evidence: PMID 9647871

Genes: RDH11, RDH13, SDR16C5, RDH14

Subsystem: Vitamin A metabolism